iQY1018 (faepimnipa/GEMs_bacteria): Valine, leucine and isoleucine degradation
Organism: an organism or community that the file does not name
15 reactions and 27 genes.
The model file names no subsystems; reactions are grouped by the subsystem or pathway that their identifiers have in BiGG, VMH, KEGG or MetaCyc, so a group may be only a fragment of its pathway.

1. (S)-3-Hydroxyisobutyryl-CoA hydro-lyase (rxn02949), EC 4.2.1.17
   H2O + Methacrylyl-CoA ⇌ (S)-3-Hydroxyisobutyryl-CoA  (cytosol)
   Genes: PST_1925 or PST_1214 or PST_2249 or PST_0310 or PST_1726 or PST_0099 or PST_0608
   Rhea 31178; KEGG R04224; MetaNetX MNXR138263

2. (S)-3-Hydroxyisobutyryl-CoA hydrolase (rxn03433), EC 3.1.2.4
   H2O + (S)-3-Hydroxyisobutyryl-CoA → CoA + H+ + 3-Hydroxyisobutyrate  (cytosol)
   Genes: PST_1923 or PST_1213
   KEGG R05064; MetaNetX MNXR137943

3. (2S,3S)-3-hydroxy-2-methylbutanoyl-CoA:NAD+ oxidoreductase (rxn02933), EC 1.1.1.35
   NAD + 2-methyl-3-hydroxy-butyryl-CoA ⇌ NADH + H+ + 2-Methylacetoacetyl-CoA  (cytosol)
   Genes: (PST_0310 or PST_0476 or PST_1726 or PST_0099) and PST_1214
   Rhea 13284; KEGG R04203; MetaNetX MNXR100550

4. Propanoyl-CoA:acetyl-CoA C-acyltransferase (rxn00676), EC 2.3.1.9
   Acetyl-CoA + Propionyl-CoA ⇌ CoA + 2-Methylacetoacetyl-CoA  (cytosol)
   Genes: PST_2502 or PST_1916 or PST_1727 or PST_1256
   Rhea 30722; KEGG R00927; MetaNetX MNXR95195

5. L-Leucine:2-oxoglutarate aminotransferase (rxn00806), EC 2.6.1.67
   2-Oxoglutarate + L-Leucine ⇌ L-Glutamate + 4MOP  (cytosol)
   Genes: PST_3850
   Rhea 18324; KEGG R01090; MetaNetX MNXR96229

6. L-Isoleucine:2-oxoglutarate aminotransferase (rxn01575), EC 2.6.1.42
   2-Oxoglutarate + L-Isoleucine ⇌ L-Glutamate + 3MOP  (cytosol)
   Genes: PST_3850
   Rhea 24804; KEGG R02199; MetaNetX MNXR96228

7. L-Valine:2-oxoglutarate aminotransferase (rxn00903), EC 2.6.1.6
   2-Oxoglutarate + L-Valine ⇌ L-Glutamate + 3-Methyl-2-oxobutanoate  (cytosol)
   Genes: PST_3850
   Rhea 24816; KEGG R01214; MetaNetX MNXR96230

8. L-Valine:NAD+ oxidoreductase(deaminating) (rxn01045), EC 1.4.1.9
   H2O + NAD + L-Valine ⇌ NADH + NH3 + H+ + 3-Methyl-2-oxobutanoate  (cytosol)
   Genes: PST_0867
   Rhea 30766; KEGG R01434; MetaNetX MNXR105183

9. L-leucine:NAD+ oxidoreductase(deaminating) (rxn00804), EC 1.4.1.9
   H2O + NAD + L-Leucine ⇌ NADH + NH3 + H+ + 4MOP  (cytosol)
   Genes: PST_0867
   Rhea 12223; KEGG R01088; MetaNetX MNXR101096

10. 3-Methylbutanoyl-CoA:(acceptor) 2,3-oxidoreductase (rxn02866), EC 1.3.99.10
   FADH2 + Dimethylacryloyl-CoA → FAD + Isovaleryl-CoA  (cytosol)
   Genes: PST_2197 or PST_3213 or PST_3552
   Rhea 31066; KEGG R04095; MetaNetX MNXR95318

11. (S)-3-Hydroxy-3-methylglutaryl-CoA hydro-lyase (rxn01504), EC 4.2.1.18
   HMG-CoA ⇌ H2O + 3-Methylglutaconyl-CoA  (cytosol)
   Genes: PST_3215
   KEGG R02085

12. 3-Methylcrotonoyl-CoA:carbon-dioxide ligase (ADP-forming) (rxn02889), EC 6.4.1.4
   ATP + H2CO3 + Dimethylacryloyl-CoA ⇌ ADP + Phosphate + H+ + 3-Methylglutaconyl-CoA  (cytosol)
   Genes: PST_3216 or PST_3214
   KEGG R04138; MetaNetX MNXR101411

13. L-Alanine:3-oxopropanoate aminotransferase (rxn02925), EC 2.6.1.18
   L-Alanine + 3-Oxo-2-methylpropanoate ⇌ Pyruvate + L-3-Amino-isobutyrate  (cytosol)
   Genes: PST_0045
   KEGG R04187

14. (2S,3S)-3-Hydroxy-2-methylbutanoyl-CoA hydro-liase (rxn02934), EC 4.2.1.17
   2-methyl-3-hydroxy-butyryl-CoA ⇌ H2O + Tiglyl-CoA  (cytosol)
   Genes: PST_0310 or PST_1726 or PST_0099 or PST_0608 or PST_1214
   Rhea 31122; KEGG R04204; MetaNetX MNXR97894

15. (S)-2-methylbutanoyl-CoA:acceptor 2,3-oxidoreductase (rxn02270), EC 1.3.99.3
   FADH2 + Tiglyl-CoA → FAD + 2-Methylbutyryl-CoA  (cytosol)
   Genes: PST_1915 or PST_1694 or PST_3878 or PST_3552 or PST_3858
   Rhea 43783; MetaNetX MNXR95306